blankName (saracardoso/Metabolic_Models): Carnitine shuttle (peroxisomal)
Organism: Homo sapiens
8 reactions and 7 genes.

1. MAR03027
   L-carnitine [cytosol] + malonyl-carnitin [peroxisome] <-> L-carnitine [peroxisome] + malonyl-carnitin [cytosol]
   Evidence: PMID 14598172, 18406340, 6361812, 8132483, 1735445, 1988962, 2351134, 2355017, 7892212

2. MAR03028, EC 2.3.1.21
   CoA + malonyl-carnitin <-> L-carnitine + malonyl-CoA  (peroxisome)
   Genes: CPT1A or CPT1C or CPT1B
   Evidence: PMID 1735445, 1988962, 2355017, 6361812, 7892212

3. MAR03030, EC 2.3.1.7
   CoA + O-acetylcarnitine <-> acetyl-CoA + L-carnitine  (peroxisome)
   Genes: CRAT
   Evidence: PMID 2351134, 12562770, 14598172, 2351134, 6361812, 8132483

4. MAR03033
   L-carnitine [cytosol] + L-octanoylcarnitine [peroxisome] <-> L-carnitine [peroxisome] + L-octanoylcarnitine [cytosol]
   Genes: SLC25A20 or SLC25A29
   Evidence: PMID 14598172, 18406340, 6361812, 8132483, 1735445, 1988962, 2351134, 2355017, 7892212

5. MAR03034, EC 2.3.1.137
   CoA + L-octanoylcarnitine <-> L-carnitine + octanoyl-CoA  (peroxisome)
   Genes: CROT
   Evidence: PMID 1735445, 1988962, 2355017, 6361812, 7892212

6. MAR03029
   L-carnitine [cytosol] + O-acetylcarnitine [peroxisome] -> L-carnitine [peroxisome] + O-acetylcarnitine [cytosol]
   Genes: CRAT
   Evidence: PMID 14598172, 1735445, 18406340, 1988962, 2351134, 2355017, 6361812, 7892212, 8132483 Closed in the default model.

7. MAR03035
   L-carnitine [cytosol] + O-propanoylcarnitine [peroxisome] -> L-carnitine [peroxisome] + O-propanoylcarnitine [cytosol]
   Genes: SLC25A20 or SLC25A29 Closed in the default model.

8. MAR03037, EC 2.3.1.137
   CoA + O-propanoylcarnitine -> L-carnitine + propanoyl-CoA  (peroxisome)
   Genes: CRAT
   Evidence: PMID 2351134, 12562770 Closed in the default model.